455434.6 (emmamglass/PATHGENN), a genome-scale metabolic model of Treponema pallidum subsp. pallidum SS14: subsystems with one or two reactions
The model file names no subsystems; reactions are grouped by the subsystem or pathway that their identifiers have in BiGG, VMH, KEGG or MetaCyc, so a group may be only a fragment of its pathway.
Identifiers like tpa:TP_0094 are KEGG genes, often of other species, which seem to stand in for this genome's matching genes.

Propanoate metabolism
1. PTAALT-RXN (rxn28107_c), EC 2.3.1.-, 2.3.1.222, 2.3.1.8
   Propionyl-CoA + Phosphate ⇌ CoA + Propionyl phosphate  (cytosol)
   Genes: tpa:TP_0094
2. ATP:propanoate phosphotransferase (rxn28091_c), EC 2.7.2.1, 2.7.2.15
   Propionate + ATP ⇌ ADP + Propionyl phosphate  (cytosol)
   Genes: tpa:TP_0476

Taurine and hypotaurine metabolism
1. Acetyl-Coa:Phosphate Acetyltransferase (rxn34298_c), EC 2.3.1.8
   Acetyl-CoA + Phosphate ⇌ Acetylphosphate + CoA  (cytosol)
   Genes: tpa:TP_0094
2. Acetate Kinase (Ec:2.7.2.1) (rxn34299_c), EC 2.7.2.15
   Acetate + ATP ⇌ ADP + Acetylphosphate  (cytosol)
   Genes: tpa:TP_0476

Lipopolysaccharide biosynthesis
1. Udp-2,3-Bis(3-Hydroxytetradecanoyl)Glucosamine:2,3-Bis-(3-Hydroxytetradecanoyl)-Alpha-D-Glucosaminyl-1-Phosphate 2,3-Bis(3-Hydroxytetradecanoyl)-Glucosaminyltransferase (rxn03159_c), EC 2.4.1.182
   UDP-2,3-bis(3-hydroxytetradecanoyl)glucosamine + Lipid X ⇌ Lipid A disaccharide + UDP  (cytosol)
   Genes: bacc:BRDCF_p905

Nitrogen metabolism
1. reduced ferredoxin:dinitrogen oxidoreductase (ATP-hydrolysing) (rxn06874_c), EC 1.18.6.1
   N2 + 8 Reducedferredoxin + 16 H2O + 16 ATP ⇌ 16 ADP + 2 NH3 + 8 Oxidizedferredoxin + H2 + 16 Phosphate + 6 H+  (cytosol)
   Genes: mzi:HWN40_01995
2. ATP:carbamate phosphotransferase (rxn01016_c), EC 2.7.2.2
   Carbamate + ATP ⇌ ADP + Carbamoylphosphate  (cytosol)
   Genes: ctc:CTC_01706 or haxi:HAALTHF_04080n

Chloroalkane and chloroalkene degradation
1. Reduced Ferredoxin:Acetylene Oxidoreductase (Atp-Hydrolysing) (rxn06926_c), EC 1.18.6.1
   Ethyne + H2O + ATP + H+ + Reducedferredoxin ⇌ Ethylene + ADP + Phosphate + Oxidizedferredoxin  (cytosol)
   Genes: mzi:HWN40_01995
2. cis-3-Chloro-2-propene-1-ol:NAD+ oxidoreductase (rxn14089_c), EC 1.1.1.1
   cis-3-Chloro-2-propene-1-ol + NAD ⇌ cis-3-Chloroallyl aldehyde + NADH + H+  (cytosol)
   Genes: calo:Cal7507_3911

Biosynthesis of ansamycins
1. rxn04448 (rxn04448_c), EC 4.2.1.144
   AminoDHS → AHBA + H2O + H+  (cytosol)
   Genes: bvo:Pan97_19970
2. 1-deoxy-1-imino-D-erythrose 4-phosphate synthase (rxn38499_c), EC 2.2.1.1
   Aminofructose 6-phosphate + ribose-5-phosphate ⇌ Iminoerythrose 4-phosphate + Sedoheptulose7-phosphate  (cytosol)
   Genes: tpo:TPAMA_0560

Lysine biosynthesis
1. Udp-N-Acetylmuramoyl-L-Alanyl-D-Glutamate:(L)-Meso-2,6-Diaminoheptanedioate Gamma-Ligase (Adp-Forming) (rxn02011_c), EC 6.3.2.13
   meso-2,6-Diaminopimelate + UDP-N-acetylmuramoyl-L-alanyl-D-glutamate + ATP → UDP-N-acetylmuramoyl-L-alanyl-D-gamma-glutamyl-meso-2-6-diaminopimelate + ADP + Phosphate + H+  (cytosol)
   Genes: tpa:TP_0933
2. UDP-N-acetylmuramoyl-L-alanyl-D-glutamyl-meso-2,6-diaminopimeloyl-D-alanyl-D-alanine synthetase (rxn13914_c), EC 6.3.2.10, 6.3.2.15
   ATP + Ala-Ala + UDP-N-acetylmuramoyl-L-alanyl-D-gamma-glutamyl-meso-2-6-diaminopimelate ⇌ UDP-N-acetylmuramoyl-L-alanyl-D-glutamyl-6-carboxy-L-lysyl-D-alanyl- D-alanine + ADP + Phosphate + H+  (cytosol)
   Genes: halk:CUU95_12670 or slac:SKTS_14590 or hmo:HM1_1592 or tpa:TP_0386

D-Alanine metabolism
1. ALAR (rxn38030_c), EC 5.1.1.1
   L-Alanine ⇌ D-Alanine  (cytosol)
   Genes: tpw:TPANIC_0681
2. ALAALAr (rxn38070_c), EC 6.3.2.4
   2 D-Alanine + ATP → Ala-Ala + ADP + Phosphate + H+  (cytosol)
   Genes: tpa:TP_0670 or gme:Gmet_0415

pyruvate fermentation to acetate and lactate I
1. Pyruvate Dehydrogenase (rxn30418_c), EC 1.2.1.-, 1.2.1.M10, 1.2.4.1
   NAD + CoA + Pyruvate ⇌ NADH + CO2 + Acetyl-CoA  (cytosol)
   Genes: dsh:Dshi_0536

Aminoacyl-tRNA biosynthesis
1. Glu-Trna(Gln):L-Glutamine Amido-Ligase(Adp-Forming) (rxn10534_c), EC 6.3.5.7
   Glu-tRNA(Gln) + H2O + ATP + L-Glutamine ⇌ Gln-tRNA(Gln) + ADP + Phosphate + L-Glutamate + H+  (cytosol)
   Genes: tpa:TP_1021 or tpa:TP_1020 or tpa:TP_1019
2. Asp-tRNA(Asn):L-glutamine amido-ligase (ADP-forming) (rxn11595_c), EC 6.3.5.6
   Asn-tRNA(Asn) + ADP + Phosphate + L-Glutamate + 2 H+ ⇌ Asp-tRNA(Asn) + H2O + ATP + L-Glutamine  (cytosol)
   Genes: tpa:TP_1021 or tpa:TP_1020 or tpa:TP_1019

Fatty acid biosynthesis
1. Acyl-Coenzyme A Ligase (rxn37337_c), EC 6.2.1.3
   Palmitate + ATP + CoA → Palmitoyl-CoA + PPi + AMP + H+  (cytosol)
   Genes: tpa:TP_0145 or tpl:TPCCA_0812

Pentose and glucuronate interconversions
1. Xylulokinase (rxn32122_c), EC 2.7.1.17
   D-Lyxulose + ATP ⇌ ADP + H+ + D-Xylulose5-phosphate  (cytosol)
   Genes: scd:Spica_0274
2. UTP:alpha-D-glucose-1-phosphate uridylyltransferase (rxn00213_c), EC 2.7.7.9
   UTP + Glucose-1-phosphate → PPi + UDP-glucose  (cytosol)

Carbon fixation pathways in prokaryotes
1. Nadh-Dependent Fumarate Reductase (rxn27866_c), EC 1.3.1.6
   Succinate + NAD ⇌ Fumarate + NADH + H+  (cytosol)
   Genes: aae:aq_835

Biosynthesis of vancomycin group antibiotics
1. rxn04482 (rxn04482_c)
   (S)-4-Hydroxymandelate + FMN ⇌ FMNH2 + 4-Hydroxybenzoylformate  (cytosol)
   Genes: dgg:DGI_1415

Citrate cycle (TCA cycle)
1. Fumarate Hydratase (rxn33856_c), EC 4.2.1.2
   L-Malate ⇌ H2O + Fumarate  (cytosol)
   Genes: ccv:CCV52592_0433
2. Complex_II (rxn30643_c), EC 1.3.5.1
   Q + Succinate ⇌ QH2 + Fumarate  (cytosol)
   Genes: abae:CL176_02520

Streptomycin biosynthesis
1. Hexokinase (rxn34232_c), EC 2.7.1.1, 2.7.1.2
   ATP + D-Glucose ⇌ D-glucose-6-phosphate + ADP + H+  (cytosol)
   Genes: tpa:TP_0505

glycerol degradation V
1. Phosphoenolpyruvate:glycerone phosphotransferase (rxn00745_c), EC 2.7.1.121
   Phosphoenolpyruvate + Glycerone → Pyruvate + Glycerone-phosphate  (cytosol)
   Genes: mant:BHD05_11420

enterobacterial common antigen biosynthesis
1. Udp-N-Acetyl-D-Glucosamine:Undecaprenyl-Phosphate N-Acetyl-D-Glucosamine Phosphotransferase (rxn08040_c), EC 2.7.8.33
   UDP-N-acetylglucosamine + Undecaprenylphosphate ⇌ Undecaprenyl diphospho N-acetyl-glucosamine + UMP  (cytosol)
   Genes: gur:Gura_3046

Histidine metabolism
1. GLUTAMIDOTRANS-RXN (rxn19830_c), EC 2.4.2.-, 4.1.3.-, 4.3.2.10
   phosphoribulosylformimino-AICAR-phosphate + L-Glutamine → D-erythro-imidazol-glycerol-phosphate + L-Glutamate + H+ + AICAR  (cytosol)
   Genes: rsy:RSUY_05230

Sphingolipid metabolism
1. Sulfatide sulfohydrolase (rxn06798_c), EC 3.1.6.1, 3.1.6.8
   Sulfatide + H2O ⇌ Cerebroside + Sulfate + H+  (cytosol)
   Genes: vir:X953_15095

Steroid hormone biosynthesis
1. Estrone 3-sulfate sulfohydrolase (rxn02798_c), EC 3.1.6.1, 3.1.6.2
   Estrone 3-sulfate + H2O → Estrone + Sulfate + H+  (cytosol)
   Genes: vir:X953_15095

Limonene and pinene degradation
1. 4-isopropenyl-7-methyloxepan-2-one lactonohydrolase (rxn14136_c), EC 3.1.1.83
   (4S,7R)-4-Isopropenyl-7-methyl-2-oxo-oxepanone + H2O → (3S)-6-Hydroxy-3-isopropenyl-heptanoate + H+  (cytosol)
   Genes: tpw:TPANIC_0935

Caprolactam degradation
1. epsilon-Caprolactone lactonohydrolase (rxn02663_c), EC 3.1.1.-, 3.1.1.17
   2-Oxepanone + H2O → 6-Hydroxyhexanoate + H+  (cytosol)
   Genes: tpw:TPANIC_0935

beta-Alanine metabolism
1. Malonyl-CoA Decarboxylase (rxn32740_c), EC 4.1.1.9
   Malonyl-CoA + H+ → CO2 + Acetyl-CoA  (cytosol)
   Genes: sme:SMa0151

Biotin metabolism
1. Biotin:CoA ligase (AMP-forming) (rxn00792_c), EC 6.2.1.11, 6.3.4.10, 6.3.4.11
   BIOT + ATP → Biotinyl-5-AMP + PPi  (cytosol)
   Genes: dga:DEGR_01000 or tpa:TP_0357
2. Biotinyl-5'-AMP:apo-[carboxylase] ligase (AMP-forming) (rxn06864_c), EC 6.3.4.10, 6.3.4.11, 6.3.4.15
   Apo-[carboxylase] + Biotinyl-5-AMP ⇌ Holo-[carboxylase] + AMP + 2 H+  (cytosol)
   Genes: dga:DEGR_01000 or tpa:TP_0357

molybdenum cofactor biosynthesis
1. Adenylyl-Molybdopterin:Molybdate Molybdate Transferase (Amp-Forming) (rxn16583_c), EC 2.10.1.1
   Molybdate + 5'-O-{[({[(5aR,8R,9aR)-2-amino-4-oxo-6-sulfanyl-7-sulfido-3,5,5a,8,9a,10-hexahydro-4H-pyrano[3,2-g]pteridin-8-yl]methoxy}phosphinato)oxy]phosphinato}adenosine + H+ ⇌ Mo-molybdopterin + H2O + AMP  (cytosol)
   Genes: aai:AARI_04680 or iva:Isova_2221

Carbon fixation in photosynthetic organisms
1. Transketolase, Putative (rxn31366_c), EC 2.2.1.1
   D-fructose-6-phosphate + Glyceraldehyde3-phosphate ⇌ D-Xylulose5-phosphate + D-Erythrose4-phosphate  (cytosol)
   Genes: tpo:TPAMA_0560
2. Sedoheptulose 1,7-Bisphosphate D-Glyceraldehyde-3-Phosphate-Lyase (rxn31868_c), EC 4.1.2.-, 4.1.2.13
   D-Erythrose4-phosphate + Glycerone-phosphate ⇌ Sedoheptulose 1,7-bisphosphate  (cytosol)
   Genes: tpa:TP_0662

Naphthalene degradation
1. Alcohol:Nad+ Oxidoreductase (rxn31891_c), EC 1.1.1.1
   (2-Naphthyl)methanol + NAD ⇌ 2-Naphthaldehyde + NADH + H+  (cytosol)
   Genes: calo:Cal7507_3911
2. 1-Hydroxymethylnaphthalene:Nad+ Oxidoreductase (rxn04726_c), EC 1.1.1.1
   1-Naphthalenemethanol + NAD ⇌ 1-Naphthaldehyde + NADH + H+  (cytosol)
   Genes: calo:Cal7507_3911

Fatty Acid Degradation
1. primary_alcohol:NAD+ oxidoreductase (rxn05871_c), EC 1.1.1.1, 1.1.1.71
   1-Alcohol + NAD ⇌ RCHO + NADH + H+  (cytosol)
   Genes: calo:Cal7507_3911

Tyrosine metabolism
1. 3,4-Dihydroxyphenylglycolaldehyde Reductase (rxn38318_c), EC 1.1.1.1
   3,4-Dihydroxymandelaldehyde + NADH + H+ ⇌ 3,4-Dihydroxyphenylethyleneglycol + NAD  (cytosol)
   Genes: calo:Cal7507_3911
2. L-Tyrosine Phenol-Lyase (Deaminating; Pyruvate-Forming) (rxn00521_c), EC 4.1.99.2
   H2O + L-Tyrosine → Phenol + NH3 + Pyruvate  (cytosol)

Butanoate metabolism
1. butanal dehydrogenase (rxn34627_c), EC 1.2.1.10, 1.2.1.57, 1.2.1.87
   Butanal + NAD + CoA ⇌ Butyryl-CoA + NADH + H+  (cytosol)
   Genes: calo:Cal7507_3911

Lysine degradation
1. L-Lysine 2,3-aminomutase (rxn00321_c), EC 5.4.3.2
   L-Lysine ⇌ L-beta-Lysine  (cytosol)
   Genes: tpu:TPADAL_0121

Styrene degradation
1. Acrylamidase (rxn38278_c), EC 3.5.1.4
   Acrylamide + H2O → Acrylate + NH3  (cytosol)
   Genes: vei:Veis_0353

Tryptophan metabolism
1. Indole Acetamide Hydrolase (rxn38702_c), EC 3.5.1.4
   Indole-3-acetamide + H2O → Indoleacetate + NH3  (cytosol)
   Genes: vei:Veis_0353

superpathway of phospholipid biosynthesis I (bacteria)
1. Acyl-Coa:Sn-Glycerol-3-Phosphate 1-O-Acyltransferase (rxn10204_c), EC 2.3.1.15
   Glycerol-3-phosphate + strcoa → 1-octadecanoyl-sn-glycerol 3-phosphate + CoA  (cytosol)

coenzyme B/coenzyme M regeneration IV (H2-dependent)
1. rxn42401_c, EC 1.8.98.5
   CoM + HTP + 2 Reduced-ferredoxins + 2 H+ → CoM-S-S-CoB + 2 Oxidized-ferredoxins + 2 H2  (cytosol)

long-chain fatty acid activation
1. Acyl-Coenzyme A Ligase (rxn05736_c), EC 6.2.1.3
   Myristic acid + ATP + CoA → Myristoyl-CoA + PPi + AMP + H+  (cytosol)

superpathway of purine nucleotides de novo biosynthesis II
1. glycinamide ribonucleotide transformylase (rxn04783_c), EC 2.1.2.-
   GAR + ATP + Formate → ADP + Phosphate + H+ + N-Formyl-GAR  (cytosol)

C4 photosynthetic carbon assimilation cycle, NAD-ME type
1. L-alanine transport via diffusion (extracellular to periplasm) (rxn08104_c)
   L-Alanine [extracellular] → L-Alanine [cytosol]

mixed acid fermentation
1. Formate-hydrogen lyase (rxn08518_c)
   Formate + H+ → CO2 + H2  (cytosol)

iron reduction and absorption
1. RXN-9458.ce (rxn25583_c)
   2 Fe2+ [extracellular] → 2 Fe2+ [cytosol]

4-coumarate degradation (anaerobic)
1. 4-hydroxybenzaldehyde dehydrogenase (rxn23643_c), EC 1.2.1.-
   NAD(P)+ + H2O + p-Hydroxybenzaldehyde → NADH-P-OR-NOP + 2 H+ + 4-Hydroxybenzoate  (cytosol)

assimilatory sulfate reduction II
1. SULFITE-REDUCTASE-FERREDOXIN-RXN (rxn29004_c), EC 1.8.7.1
   3 H2O + H2S + 6 Oxidized-ferredoxins → 6 H+ + Sulfite + 6 Reduced-ferredoxins  (cytosol)

anaerobic aromatic compound degradation (Thauera aromatica)
1. phenol kinase (rxn20536_c)
   Phenol + Phosphate → Phenylphosphate + H2O  (cytosol)